1292.160 (emmamglass/PATHGENN): Aminobenzoate degradation
Organism: Staphylococcus warneri
5 reactions and 6 genes.
The model file names no subsystems; reactions are grouped by the subsystem or pathway that their identifiers have in BiGG, VMH, KEGG or MetaCyc, so a group may be only a fragment of its pathway.
Gene identifiers with a prefix, such as lagg:B0E33_10030, appear to be sequence matches in KEGG and can belong to other species.

reaction | equation | compartment | EC | gene rule | PMID
rxn03869_c: Acylamide aminohydrolase | Benzamide + H2O → NH3 + Benzoate | cytosol | 3.5.1.4 | lagg:B0E33_10030 or vei:Veis_0353 | -
rxn27618_c: 4-Nitrophenylphosphatase | 4-Nitrophenyl phosphate + H2O ⇌ PNP + Phosphate | cytosol | 3.1.3.1, 3.1.3.2, 3.1.3.41 | swa:A284_09100 | -
rxn03969_c: vanillin:NAD oxidoreductase | Vanillin + H2O + NAD ⇌ Vanillate + NADH + 2 H+ | cytosol | 1.2.1.67 | pstg:E8M01_18255 | -
rxn01034_c: Benzoyl phosphate phosphohydrolase | Benzoyl phosphate + H2O → Phosphate + H+ + Benzoate | cytosol | 3.6.1.7 | swa:A284_06630 | -
rxn07541_c: rxn07541 | o-Nitrobenzoate + 2 NADPH + 2 H+ ⇌ o-Hydroxylaminobenzoate + H2O + 2 NADP | cytosol | 1.7.1.- | ag:BAF56676 | -

Genes: lagg:B0E33_10030, vei:Veis_0353, swa:A284_09100, pstg:E8M01_18255, swa:A284_06630, ag:BAF56676